One subsystem of 1263062.0 (lanl/friendlyNets), a genome-scale metabolic model of Eshraghiella crossota CAG:259: 6 reactions and 6 genes.
The model file names no subsystems; reactions are grouped by the subsystem or pathway that their identifiers have in BiGG, VMH, KEGG or MetaCyc, so a group may be only a fragment of its pathway.

- Malonyl-acp-methyl-ester + Malonyl-acyl-carrierprotein- <-> CO2 + ACP + 3-Ketoglutaryl-ACP-methyl-ester in the cytosol. 3-oxo-glutaryl-[acp] methyl ester synthase, encoded by CCY76144.1 or CCY77039.1.
- 3-Ketoglutaryl-ACP-methyl-ester + NADPH + H+ <-> 3-Hydroxyglutaryl-ACP-methyl-ester + NADP in the cytosol. 3-oxo-glutaryl-[acp] methyl ester reductase (EC 1.1.1.100), encoded by CCY78147.1.
- 3-Hydroxyglutaryl-ACP-methyl-ester -> Enoylglutaryl-ACP-methyl-esters + H2O in the cytosol. RXN-11477 (EC 4.2.1.59), encoded by CCY75795.1 or CCY77042.1.
- 3-Ketopimeloyl-ACP-methyl-esters + NADPH + H+ <-> NADP + 3-hydroxypimeloyl-ACP-methyl-esters in the cytosol. 3-oxo-pimeloyl-[acp] methyl ester reductase (EC 1.1.1.100), encoded by CCY78147.1.
- 3-hydroxypimeloyl-ACP-methyl-esters -> Enoylpimeloyl-ACP-methyl-esters + H2O in the cytosol. RXN-11481 (EC 4.2.1.59), encoded by CCY75795.1 or CCY77042.1.
- Dethiobiotin + 2 S-Adenosyl-L-methionine + L-Cysteine -> L-Alanine + 2 L-Methionine + BIOT + 2 5'-Deoxyadenosine in the cytosol. biotin synthase (EC 2.8.1.6), encoded by CCY77233.1.

Genes: CCY78147.1, CCY75795.1, CCY77042.1, CCY76144.1, CCY77039.1, CCY77233.1

Subsystem: biotin biosynthesis I